One subsystem of miBC2022_Pumilibacter_muris_CLA_AA_M08-draft (thh32/MiMiC2), a genome-scale metabolic model of an organism or community that the file does not name: 4 reactions and 3 genes.

- Adenylosuccinate <=> AMP + Fumarate in the cytosol. N6-(1,2-dicarboxyethyl)AMP AMP-lyase (fumarate-forming) (EC 4.3.2.2), encoded by NODE_1_length_542186_cov_348.989008_390890_389466.
- SAICAR <=> H+ + Fumarate + AICAR in the cytosol. 1-(5'-Phosphoribosyl)-5-amino-4-(N-succinocarboxamide)-imidazole AMP-lyase (EC 4.3.2.2), encoded by NODE_1_length_542186_cov_348.989008_390890_389466.
- 10-Formyltetrahydrofolate + AICAR <=> Tetrahydrofolate + FAICAR in the cytosol. 10-Formyltetrahydrofolate:5'-phosphoribosyl-5-amino-4-imidazolecarboxamide formyltransferase (EC 3.5.4.10), encoded by NODE_10_length_57363_cov_359.215393_14677_16212.
- ATP + L-Aspartate + 5'-Phosphoribosyl-4-carboxy-5-aminoimidazole => H+ + ADP + Phosphate + SAICAR in the cytosol. 1-(5-Phosphoribosyl)-5-amino-4-carboxyimidazole:L-aspartate ligase (ADP-forming) (EC 6.3.2.6), encoded by NODE_10_length_57363_cov_359.215393_11632_12312.

Genes: NODE_1_length_542186_cov_348.989008_390890_389466, NODE_10_length_57363_cov_359.215393_14677_16212, NODE_10_length_57363_cov_359.215393_11632_12312

Subsystem: inosine-5'-phosphate biosynthesis III